# Cardiolipin Biosynthesis CL(22:5(7Z,10Z,13Z,16Z,19Z)/14:0/18:4(6Z,9Z,12Z,15Z)/20:4(5Z,8Z,11Z,14Z)) (SMP0673653)

Organism: Rattus norvegicus
Category: Metabolite Pathway / Metabolic

## Description
Cardiolipin (CL) is an important component of the inner mitochondrial membrane where it constitutes about 20% of the total lipid composition. It is essential for the optimal function of numerous enzymes that are involved in mitochondrial energy metabolism (Wikipedia). Cardiolipin biosynthesis occurs mainly in the mitochondria, but there also exists an alternative synthesis route for CDP-diacylglycerol that takes place in the endoplasmic reticulum. This second route may supplement this pathway. All membrane-localized enzymes are coloured dark green in the image. First, dihydroxyacetone phosphate (or glycerone phosphate) from glycolysis is used by the cytosolic enzyme glycerol-3-phosphate dehydrogenase [NAD(+)] to synthesize sn-glycerol 3-phosphate. Second, the mitochondrial outer membrane enzyme glycerol-3-phosphate acyltransferase esterifies an acyl-group to the sn-1 position of sn-glycerol 3-phosphate to form 1-acyl-sn-glycerol 3-phosphate (lysophosphatidic acid or LPA). Third, the enzyme 1-acyl-sn-glycerol-3-phosphate acyltransferase converts LPA into phosphatidic acid (PA or 1,2-diacyl-sn-glycerol 3-phosphate) by esterifying an acyl-group to the sn-2 position of the glycerol backbone. PA is then transferred to the inner mitochondrial membrane to continue cardiolipin synthesis. Fourth, magnesium-dependent phosphatidate cytidylyltransferase catalyzes the conversion of PA into CDP-diacylglycerol. Fifth, CDP-diacylglycerol--glycerol-3-phosphate 3-phosphatidyltransferase synthesizes phosphatidylglycerophosphate (PGP). Sixth, phosphatidylglycerophosphatase and protein-tyrosine phosphatase dephosphorylates PGP to form phosphatidylglycerol (PG). Last, cardiolipin synthase catalyzes the synthesis of cardiolipin by transferring a phosphatidyl group from a second CDP-diacylglycerol to PG. It requires a divalent metal cation cofactor.

## References
PMID 15057822, PMID 22673903, PMID 15489334, PMID 15632090